beta-Alanine metabolism in an organism or community that the file does not name
Subsystem of Model Exported from COBRA Toolbox (yms-xjtu/gsmmv1), a genome-scale metabolic model of an organism or community that the file does not name. It holds 3 reactions and 3 genes.

1. [malonyl-CoA carboxy-lyase (acetyl-CoA-forming)], EC 4.1.1.9
   H+ + Malonyl-CoA => CO2 + Acetyl-CoA  (cytosol)
   Genes: TX73_RS02900
   KEGG R00233

2. (R)-Pantoate:beta-alanine ligase (AMP-forming), EC 6.3.2.1
   ATP + beta-Alanine + Pantoate => PPi + AMP + 2 H+ + PAN  (cytosol)
   Genes: TX73_RS16310
   KEGG R02473

3. Anthranilate,NADPH:oxygen oxidoreductase (3-hydroxylating, deaminating), EC 2.6.1.19
   NADPH + 2 H+ + O2 + Anthranilate <=> NADP + NH3 + 2,3-Dihydroxybenzoate  (cytosol)
   Genes: TX73_RS12015
   KEGG R00908

Genes: TX73_RS02900, TX73_RS16310, TX73_RS12015